# 2-Oxocarboxylic acid metabolism - Massilia endophytica
KEGG pathway meny01210
Organism: Massilia endophytica (Prokaryotes > Bacteria > Betaproteobacteria > Massilia)
Genes are placed on KEGG's reference pathway by orthology. The organism may not use every step.
Class: Pathway map

2-Oxocarboxylic acids, also called 2-oxo acids and alpha-keto acids, are the most elementary set of metabolites that includes pyruvate (2-oxopropanoate), 2-oxobutanoate, oxaloacetate (2-oxosuccinate) and 2-oxoglutarate. This diagram illustrates the architecture of chain extension and modification reaction modules for 2-oxocarboxylic acids. The chain extension module RM001 is a tricarboxylic pathway where acetyl-CoA derived carbon is used to extend the chain length by one. The chain modification modules RM002 (including RM032) and RM033, together with a reductive amination step (RC00006 or RC00036), generate basic and branched-chain amino acids, respectively. The modification module RM030 is used in the biosynthesis of glucosinolates, a class of plant secondary metabolites, for conversion to oxime followed by addition of thio-glucose moiety. Furthermore, the chain extension from 2-oxoadipate to 2-oxosuberate is followed by coenzyme B biosynthesis in methonogenic archaea.

## Valine/isoleucine biosynthesis, pyruvate => valine / 2-oxobutanoate => isoleucine (module M00019, complete in this genome)
(1) Pyruvate => (S)-2-Acetolactate. (S)-2-Acetolactate + CO2 <=> 2 Pyruvate (R00226, EC 2.2.1.6). Catalysed by acetolactate synthase I/II/III large subunit: LSQ66_01530, LSQ66_09565, LSQ66_13385; acetolactate synthase I/III small subunit: ilvN (LSQ66_13380).
(2) (S)-2-Acetolactate <=> 3-Hydroxy-3-methyl-2-oxobutanoic acid (R05071, EC 1.1.1.86). Catalysed by ketol-acid reductoisomerase: ilvC (LSQ66_13375).
(3) 3-Hydroxy-3-methyl-2-oxobutanoic acid => (R)-2,3-Dihydroxy-3-methylbutanoate. (R)-2,3-Dihydroxy-3-methylbutanoate + NADP+ <=> 3-Hydroxy-3-methyl-2-oxobutanoic acid + NADPH + H+ (R04440, EC 1.1.1.86). Catalysed by ketol-acid reductoisomerase: ilvC.
Alternative to steps 2-3: (S)-2-Acetolactate => (R)-2,3-Dihydroxy-3-methylbutanoate. (R)-2,3-Dihydroxy-3-methylbutanoate + NADP+ <=> (S)-2-Acetolactate + NADPH + H+ (R04439, EC 1.1.1.86). Catalysed by ketol-acid reductoisomerase: ilvC.
(4) (R)-2,3-Dihydroxy-3-methylbutanoate => 3-Methyl-2-oxobutanoic acid. (R)-2,3-Dihydroxy-3-methylbutanoate <=> 3-Methyl-2-oxobutanoic acid + H2O (R04441, EC 4.2.1.9). Catalysed by dihydroxy-acid dehydratase: ilvD (LSQ66_16335).
(5) 3-Methyl-2-oxobutanoic acid <=> L-Valine. L-Valine + 2-Oxoglutarate <=> 3-Methyl-2-oxobutanoic acid + L-Glutamate (R01214, EC 2.6.1.42). Catalysed by branched-chain amino acid aminotransferase: LSQ66_05055.
(6) New starting compound: 2-Oxobutanoate => (S)-2-Aceto-2-hydroxybutanoate. Pyruvate + 2-Oxobutanoate <=> (S)-2-Aceto-2-hydroxybutanoate + CO2 (R08648, EC 2.2.1.6). Catalysed by acetolactate synthase I/II/III large subunit: LSQ66_01530, LSQ66_09565, LSQ66_13385; acetolactate synthase I/III small subunit: ilvN.
(7) (S)-2-Aceto-2-hydroxybutanoate <=> (R)-3-Hydroxy-3-methyl-2-oxopentanoate (R05069, EC 1.1.1.86). Catalysed by ketol-acid reductoisomerase: ilvC.
(8) (R)-3-Hydroxy-3-methyl-2-oxopentanoate => (R)-2,3-Dihydroxy-3-methylpentanoate. (R)-2,3-Dihydroxy-3-methylpentanoate + NADP+ <=> (R)-3-Hydroxy-3-methyl-2-oxopentanoate + NADPH + H+ (R05068, EC 1.1.1.86). Catalysed by ketol-acid reductoisomerase: ilvC.
(9) (R)-2,3-Dihydroxy-3-methylpentanoate => (S)-3-Methyl-2-oxopentanoic acid. (R)-2,3-Dihydroxy-3-methylpentanoate <=> (S)-3-Methyl-2-oxopentanoic acid + H2O (R05070, EC 4.2.1.9). Catalysed by dihydroxy-acid dehydratase: ilvD.
(10) (S)-3-Methyl-2-oxopentanoic acid <=> L-Isoleucine. L-Isoleucine + 2-Oxoglutarate <=> (S)-3-Methyl-2-oxopentanoic acid + L-Glutamate (R02199, EC 2.6.1.42). Catalysed by branched-chain amino acid aminotransferase: LSQ66_05055.

## Citrate cycle, first carbon oxidation, oxaloacetate => 2-oxoglutarate (module M00010, complete in this genome)
(1) Oxaloacetate + Acetyl-CoA => Citrate. Citrate + CoA <=> Acetyl-CoA + H2O + Oxaloacetate (R00351, EC 2.3.3.1, 2.3.3.5). Catalysed by citrate synthase: LSQ66_09570, gltA (LSQ66_13985); 2-methylcitrate synthase: prpC (LSQ66_04180).
(2) Citrate => Isocitrate. Citrate <=> cis-Aconitate + H2O (R01325, EC 4.2.1.3). Catalysed by aconitate hydratase A / 2-methylisocitrate dehydratase: acnA (LSQ66_14035). Then: Isocitrate <=> cis-Aconitate + H2O (R01900, EC 4.2.1.3). Catalysed by aconitate hydratase A / 2-methylisocitrate dehydratase: acnA. Alternatively: Citrate <=> Isocitrate (R01324, EC 4.2.1.3). Catalysed by aconitate hydratase A / 2-methylisocitrate dehydratase: acnA.
(3) Isocitrate => 2-Oxoglutarate. Isocitrate + NADP+ <=> Oxalosuccinate + NADPH + H+ (R01899, EC 1.1.1.42). Catalysed by isocitrate dehydrogenase: icd (LSQ66_04120). Then: Oxalosuccinate <=> 2-Oxoglutarate + CO2 (R00268, EC 1.1.1.42). Catalysed by isocitrate dehydrogenase: icd. Alternatively: Isocitrate + NADP+ <=> 2-Oxoglutarate + CO2 + NADPH + H+ (R00267, EC 1.1.1.42). Catalysed by isocitrate dehydrogenase: icd.

## Leucine biosynthesis, 2-oxoisovalerate => 2-oxoisocaproate (module M00432, complete in this genome)
(1) 3-Methyl-2-oxobutanoic acid + Acetyl-CoA => alpha-Isopropylmalate. alpha-Isopropylmalate + CoA <=> Acetyl-CoA + 3-Methyl-2-oxobutanoic acid + H2O (R01213, EC 2.3.3.13). Catalysed by 2-isopropylmalate synthase: leuA (LSQ66_06060), LSQ66_13345.
(2) alpha-Isopropylmalate => (2R,3S)-3-Isopropylmalate. alpha-Isopropylmalate <=> 2-Isopropylmaleate + H2O (R03968, EC 4.2.1.33). Catalysed by 3-isopropylmalate/(R)-2-methylmalate dehydratase large subunit: leuC (LSQ66_14680); 3-isopropylmalate/(R)-2-methylmalate dehydratase small subunit: leuD (LSQ66_14670). Then: (2R,3S)-3-Isopropylmalate <=> 2-Isopropylmaleate + H2O (R04001, EC 4.2.1.33). Catalysed by 3-isopropylmalate/(R)-2-methylmalate dehydratase large subunit: leuC; 3-isopropylmalate/(R)-2-methylmalate dehydratase small subunit: leuD.
(3) (2R,3S)-3-Isopropylmalate => 4-Methyl-2-oxopentanoate. (2R,3S)-3-Isopropylmalate + NAD+ <=> (2S)-2-Isopropyl-3-oxosuccinate + NADH + H+ (R04426, EC 1.1.1.85). Catalysed by 3-isopropylmalate dehydrogenase: leuB (LSQ66_14665). Then: 4-Methyl-2-oxopentanoate + CO2 <=> (2S)-2-Isopropyl-3-oxosuccinate (R01652). Non-enzymatic.

## Ornithine biosynthesis, glutamate => ornithine (module M00028, partly present)
(1) L-Glutamate => N-Acetyl-L-glutamate. Acetyl-CoA + L-Glutamate <=> CoA + N-Acetyl-L-glutamate (R00259, EC 2.3.1.1). Catalysed by amino-acid N-acetyltransferase: arsN2 (LSQ66_09030); glutamate N-acetyltransferase / amino-acid N-acetyltransferase: argJ (LSQ66_01710); amino-acid N-acetyltransferase: argA (LSQ66_15290).
(2) N-Acetyl-L-glutamate => N-Acetyl-L-glutamate 5-phosphate. ATP + N-Acetyl-L-glutamate <=> ADP + N-Acetyl-L-glutamate 5-phosphate (R02649, EC 2.7.2.8). Catalysed by acetylglutamate kinase: argB (LSQ66_21525).
(3) N-Acetyl-L-glutamate 5-phosphate => N-Acetyl-L-glutamate 5-semialdehyde. N-Acetyl-L-glutamate 5-semialdehyde + Orthophosphate + NADP+ <=> N-Acetyl-L-glutamate 5-phosphate + NADPH + H+ (R03443, EC 1.2.1.38). Catalysed by N-acetyl-gamma-glutamyl-phosphate reductase: argC (LSQ66_00895).
(4) N-Acetyl-L-glutamate 5-semialdehyde => N-Acetylornithine. Reaction R02283. No gene is listed for this step.
(5) N-Acetylornithine => L-Ornithine. N-Acetylornithine + L-Glutamate <=> L-Ornithine + N-Acetyl-L-glutamate (R02282, EC 2.3.1.35). Catalysed by glutamate N-acetyltransferase / amino-acid N-acetyltransferase: argJ.

## Isoleucine biosynthesis, pyruvate => 2-oxobutanoate (module M00535, partly present)
(1) Pyruvate => (R)-2-Methylmalate. Reaction R07399. No gene is listed for this step.
(2) (R)-2-Methylmalate => 2-Methylmaleate. (R)-2-Methylmalate <=> 2-Methylmaleate + H2O (R03896, EC 4.2.1.35). Catalysed by 3-isopropylmalate/(R)-2-methylmalate dehydratase large subunit: leuC; 3-isopropylmalate/(R)-2-methylmalate dehydratase small subunit: leuD.
(3) 2-Methylmaleate => D-erythro-3-Methylmalate. 2-Methylmaleate + H2O <=> D-erythro-3-Methylmalate (R03898, EC 4.2.1.35). Catalysed by 3-isopropylmalate/(R)-2-methylmalate dehydratase large subunit: leuC; 3-isopropylmalate/(R)-2-methylmalate dehydratase small subunit: leuD.
(4) D-erythro-3-Methylmalate => 2-Oxobutanoate. 2-Oxobutanoate + CO2 + NADH + H+ <=> D-erythro-3-Methylmalate + NAD+ (R00994, EC 1.1.1.85). Catalysed by 3-isopropylmalate dehydrogenase: leuB.

## Further reactions
L-Aspartate => 4-Phospho-L-aspartate. ATP + L-Aspartate <=> ADP + 4-Phospho-L-aspartate (R00480, EC 2.7.2.4). Catalysed by aspartate kinase: LSQ66_06690.
4-Phospho-L-aspartate => L-Aspartate 4-semialdehyde. L-Aspartate 4-semialdehyde + Orthophosphate + NADP+ <=> 4-Phospho-L-aspartate + NADPH + H+ (R02291, EC 1.2.1.11). Catalysed by aspartate-semialdehyde dehydrogenase: asd (LSQ66_14660).
2-Oxoglutarate <=> L-Glutamate. L-Alanine + 2-Oxoglutarate <=> Pyruvate + L-Glutamate (R00258, EC 2.6.1.2). Catalysed by alanine-synthesizing transaminase: LSQ66_14450.
Links 2-Oxoglutarate + L-Phenylalanine and L-Glutamate + Phenylpyruvate. L-Phenylalanine + 2-Oxoglutarate <=> Phenylpyruvate + L-Glutamate (R00694, EC 2.6.1.1). Catalysed by aspartate aminotransferase: LSQ66_06970.
Links 2-Oxoglutarate + L-Tyrosine and L-Glutamate + 3-(4-Hydroxyphenyl)pyruvate. L-Tyrosine + 2-Oxoglutarate <=> 3-(4-Hydroxyphenyl)pyruvate + L-Glutamate (R00734, EC 2.6.1.1). Catalysed by aspartate aminotransferase: LSQ66_06970.
2-Oxoglutarate => Succinyl-CoA. 2-Oxoglutarate + CoA + NAD+ <=> Succinyl-CoA + CO2 + NADH + H+ (R08549, EC 1.2.1.105). Catalysed by 2-oxoglutarate dehydrogenase E1 component: LSQ66_13970; dihydrolipoyl dehydrogenase: lpdA (LSQ66_10140), lpdA (LSQ66_13955), lpdA (LSQ66_16270), LSQ66_22760; 2-oxoglutarate dehydrogenase E2 component (dihydrolipoamide succinyltransferase): odhB (LSQ66_13965).
2-Oxoadipate => Glutaryl-CoA. 2-Oxoadipate + CoA + NAD+ <=> Glutaryl-CoA + CO2 + NADH + H+ (R01933, EC 1.2.1.-). Catalysed by dihydrolipoyl dehydrogenase: lpdA, LSQ66_22760; 2-oxoglutarate dehydrogenase E2 component (dihydrolipoamide succinyltransferase): odhB.
2-Oxoadipate <=> L-2-Aminoadipate. L-2-Aminoadipate + 2-Oxoglutarate <=> 2-Oxoadipate + L-Glutamate (R01939, EC 2.6.1.39). Catalysed by 2-aminoadipate transaminase: LSQ66_12795.
Pyruvate => Acetyl-CoA. Pyruvate + CoA + NAD+ <=> Acetyl-CoA + CO2 + NADH + H+ (R00209, EC 1.2.1.104). Catalysed by pyruvate dehydrogenase E1 component: aceE (LSQ66_16280); dihydrolipoyl dehydrogenase: lpdA, LSQ66_22760; pyruvate dehydrogenase E2 component (dihydrolipoyllysine-residue acetyltransferase): aceF (LSQ66_16275).
3-Methyl-2-oxobutanoic acid => 2-Methylpropanoyl-CoA. 3-Methyl-2-oxobutanoic acid + CoA + NAD+ <=> 2-Methylpropanoyl-CoA + CO2 + NADH + H+ (R01210, EC 1.2.1.25). Catalysed by 2-oxoisovalerate dehydrogenase E1 component subunit alpha: LSQ66_10155; 2-oxoisovalerate dehydrogenase E1 component subunit beta: LSQ66_10150; dihydrolipoyl dehydrogenase: lpdA, LSQ66_22760; 2-oxoisovalerate dehydrogenase E2 component (dihydrolipoyl transacylase): LSQ66_10145.
2-Oxobutanoate <=> (S)-2-Aminobutanoate. (S)-2-Aminobutanoate + 2-Oxoglutarate <=> 2-Oxobutanoate + L-Glutamate (R10991, EC 2.6.1.42). Catalysed by branched-chain amino acid aminotransferase: LSQ66_05055.
(S)-3-Methyl-2-oxopentanoic acid => (S)-2-Methylbutanoyl-CoA. (S)-3-Methyl-2-oxopentanoic acid + CoA + NAD+ <=> (S)-2-Methylbutanoyl-CoA + CO2 + NADH + H+ (R03171, EC 1.2.1.25). Catalysed by 2-oxoisovalerate dehydrogenase E1 component subunit alpha: LSQ66_10155; 2-oxoisovalerate dehydrogenase E1 component subunit beta: LSQ66_10150; dihydrolipoyl dehydrogenase: lpdA, LSQ66_22760; 2-oxoisovalerate dehydrogenase E2 component (dihydrolipoyl transacylase): LSQ66_10145.
Oxaloacetate <=> L-Aspartate. L-Aspartate + 2-Oxoglutarate <=> Oxaloacetate + L-Glutamate (R00355, EC 2.6.1.1). Catalysed by aspartate aminotransferase: LSQ66_06970.
alpha-Isopropylmalate => (2R,3S)-3-Isopropylmalate. (2R,3S)-3-Isopropylmalate <=> alpha-Isopropylmalate (R10170, EC 4.2.1.33). Catalysed by 3-isopropylmalate/(R)-2-methylmalate dehydratase large subunit: leuC; 3-isopropylmalate/(R)-2-methylmalate dehydratase small subunit: leuD.
(2R,3S)-3-Isopropylmalate => 4-Methyl-2-oxopentanoate. (2R,3S)-3-Isopropylmalate + NAD+ <=> 4-Methyl-2-oxopentanoate + CO2 + NADH + H+ (R10052, EC 1.1.1.85). Catalysed by 3-isopropylmalate dehydrogenase: leuB.
4-Methyl-2-oxopentanoate <=> L-Leucine. L-Leucine + 2-Oxoglutarate <=> 4-Methyl-2-oxopentanoate + L-Glutamate (R01090, EC 2.6.1.42). Catalysed by branched-chain amino acid aminotransferase: LSQ66_05055.
4-Methyl-2-oxopentanoate => 3-Methylbutanoyl-CoA. 4-Methyl-2-oxopentanoate + CoA + NAD+ <=> 3-Methylbutanoyl-CoA + CO2 + NADH + H+ (R01651, EC 1.2.1.25). Catalysed by 2-oxoisovalerate dehydrogenase E1 component subunit alpha: LSQ66_10155; 2-oxoisovalerate dehydrogenase E1 component subunit beta: LSQ66_10150; dihydrolipoyl dehydrogenase: lpdA, LSQ66_22760; 2-oxoisovalerate dehydrogenase E2 component (dihydrolipoyl transacylase): LSQ66_10145.
L-Alanine <=> Pyruvate. L-Alanine + Glyoxylate <=> Pyruvate + Glycine (R00369, EC 2.6.1.-). Catalysed by 2-aminoadipate transaminase: LSQ66_12795.
2-(2'-Methylthio)ethylmalic acid <=> 3-(2'-Methylthio)ethylmalic acid (R08620, EC 4.2.1.170). Catalysed by 3-isopropylmalate/(R)-2-methylmalate dehydratase large subunit: leuC.
Links 2-Oxo-5-methylthiopentanoic acid and Homomethionine. 2-Oxo-5-methylthiopentanoic acid + L-Amino acid <=> Homomethionine + 2-Oxo acid (R08622, EC 2.6.1.-). Catalysed by branched-chain amino acid aminotransferase: LSQ66_05055.
2-(3'-Methylthio)propylmalic acid <=> 3-(3'-Methylthio)propylmalic acid (R08624, EC 4.2.1.170). Catalysed by 3-isopropylmalate/(R)-2-methylmalate dehydratase large subunit: leuC.
Links 2-Oxo-6-methylthiohexanoic acid and Dihomomethionine. 2-Oxo-6-methylthiohexanoic acid + L-Amino acid <=> Dihomomethionine + 2-Oxo acid (R08626, EC 2.6.1.-). Catalysed by branched-chain amino acid aminotransferase: LSQ66_05055.
2-(4'-Methylthio)butylmalic acid <=> 3-(4'-Methylthio)butylmalic acid (R08628, EC 4.2.1.170). Catalysed by 3-isopropylmalate/(R)-2-methylmalate dehydratase large subunit: leuC.
2-(5'-Methylthio)pentylmalic acid <=> 3-(5'-Methylthio)pentylmalic acid (R08634, EC 4.2.1.170). Catalysed by 3-isopropylmalate/(R)-2-methylmalate dehydratase large subunit: leuC.
2-(6'-Methylthio)hexylmalic acid <=> 3-(6'-Methylthio)hexylmalic acid (R08641, EC 4.2.1.170). Catalysed by 3-isopropylmalate/(R)-2-methylmalate dehydratase large subunit: leuC.
2-(7'-Methylthio)heptylmalic acid <=> 3-(7'-Methylthio)heptylmalic acid (R08645, EC 4.2.1.170). Catalysed by 3-isopropylmalate/(R)-2-methylmalate dehydratase large subunit: leuC.

## Modules complete in this genome
Valine/isoleucine biosynthesis, pyruvate => valine / 2-oxobutanoate => isoleucine (M00019)
Citrate cycle, first carbon oxidation, oxaloacetate => 2-oxoglutarate (M00010)
Citrate cycle, second carbon oxidation, 2-oxoglutarate => oxaloacetate (M00011)
Leucine biosynthesis, 2-oxoisovalerate => 2-oxoisocaproate (M00432)
Pyruvate oxidation, pyruvate => acetyl-CoA (M00307)
